One subsystem of Generic genome-scale metabolic model of Homo sapiens (WalhoutLab/eFPA), a genome-scale metabolic model of Homo sapiens: 19 reactions and 53 genes.

1. HMR_4426, EC 2.3.1.88
   acetylcarnosine + CoA + H+ ⇌ acetyl-CoA + carnosine  (cytosol)
   Genes: NAA10 or NAA60 or NAA30 or NAA11 or NAA15 or NAA20
   Evidence: PMID 9916263, 11390029, 1127438

2. HMR_5338, EC 2.3.1.199
   acetyl-CoA + S-[2-carboxy-1-(1H-imidazol-4-yl)ethyl]-L-cysteine → CoA + H+ + N-acetyl-S-[2-carboxy-1-(1H-imidazol-4-yl)ethyl]-L-cysteine  (cytosol)
   Genes: ELOVL5 or ELOVL1 or ELOVL4 or ELOVL3 or ELOVL7 or ELOVL6 or ELOVL2
   Evidence: PMID 8898873, 11669511

3. HMR_5339, EC 3.5.1.-
   H2O + N-acetyl-S-[2-carboxy-1-(1H-imidazol-4-yl)ethyl]-L-cysteine ⇌ acetate + S-[2-carboxy-1-(1H-imidazol-4-yl)ethyl]-L-cysteine  (cytosol)
   Genes: SIRT2 or SIRT6 or ACER3 or SIRT1 or SIRT5 or OARD1 or ACY3 or MACROD1 or NAAA or SIRT3 or NTAQ1 or NTAN1 or MACROD2 or SIRT7
   Evidence: PMID 11669511, 8898873

4. HMR_5336, EC 3.5.1.-
   2 H2O + S-[2-carboxy-1-(1H-imidazol-4-yl)ethyl]glutathione ⇌ glutamate + glycine + S-[2-carboxy-1-(1H-imidazol-4-yl)ethyl]-L-cysteine  (cytosol)
   Genes: SIRT2 or SIRT6 or ACER3 or SIRT1 or SIRT5 or OARD1 or ACY3 or MACROD1 or NAAA or SIRT3 or NTAQ1 or NTAN1 or MACROD2 or SIRT7

5. HMR_4658, EC 2.1.2.5
   5-formiminotetrahydrofolate + glutamate ⇌ H+ + N-formimino-L-glutamate + THF  (cytosol)
   Genes: FTCD
   Evidence: PMID 10773664, 13672973, 14697341, 15272307, 7050870, 9677387

6. HMR_5340, EC 3.5.1.-
   H2O + S-[2-carboxy-1-(1H-imidazol-4-yl)ethyl]-L-cysteine → NH4+ + S-[2-carboxy-1-(1H-imidazol-4-yl)ethyl]-3-thiolactate  (cytosol)
   Genes: SIRT2 or SIRT6 or ACER3 or SIRT1 or SIRT5 or OARD1 or ACY3 or MACROD1 or NAAA or SIRT3 or NTAQ1 or NTAN1 or MACROD2 or SIRT7
   Evidence: PMID 11669511

7. HMR_4428, EC 4.1.1.22, 4.1.1.28
   H+ + histidine → CO2 + histamine  (cytosol)
   Genes: DDC or HDC
   Evidence: PMID 11513473, 6778871

8. HMR_4429, EC 2.1.1.8
   histamine + SAM → H+ + N-methylhistamine + SAH  (cytosol)
   Genes: HNMT

9. HMR_4430, EC 1.4.3.4
   H2O + N-methylhistamine + O2 → H+ + H2O2 + methylimidazole-acetaldehyde + NH3  (cytosol)
   Genes: AOC1 or MAOB or AOC3 or AOC2 or MAOA

10. HMR_4431, EC 1.2.1.5
   H2O + methylimidazole-acetaldehyde + NAD+ → 2 H+ + methylimidazoleacetic acid + NADH  (cytosol)
   Genes: ALDH3B1 or ALDH3A1 or ALDH3B2 or ALDH1A3

11. HMR_8783, EC 1.4.3.6, 1.4.3.21, 1.4.3.22
   H2O + histamine + O2 → H+ + H2O2 + imidazole-4-acetaldehyde + NH3  (cytosol)
   Genes: AOC1 or AOC3 or AOC2

12. HMR_8784, EC 1.2.1.3
   H2O + imidazole-4-acetaldehyde + NAD+ → 2 H+ + imidazole-4-acetate + NADH  (cytosol)
   Genes: ALDH3A2 or ALDH2 or ALDH1B1 or ALDH9A1 or ALDH7A1

13. HMR_4437, EC 4.3.1.3
   histidine → H+ + NH3 + urocanate  (cytosol)
   Genes: HAL
   Evidence: PMID 9432011

14. HMR_4712, EC 4.2.1.49
   H2O + urocanate → 4-imidazolone-5-propanoate  (cytosol)
   Genes: UROC1
   Evidence: PMID 14702039

15. HMR_4660, EC 3.5.2.7
   4-imidazolone-5-propanoate + H2O → H+ + N-formimino-L-glutamate  (cytosol)
   Genes: AMDHD1
   Evidence: PMID 13739526, 13914653

16. HMR_5337, EC 2.5.1.-
   GSH + urocanate ⇌ S-[2-carboxy-1-(1H-imidazol-4-yl)ethyl]glutathione  (cytosol)
   Genes: COX10 or ARID4B or DHDDS or UBIAD1 or TYW2
   Evidence: PMID 11669511

17. HMR_8786, EC 1.2.1.4, 1.2.1.5
   H2O + imidazole-4-acetaldehyde + NAD+ → 2 H+ + imidazole-4-acetate + NADH  (mitochondria)
   Genes: ALDH2 or ALDH1B1 or ALDH7A1

18. Formation of Methyl-Histidine, EC 2.1.1.-
   histidine + SAM ⇌ H+ + SAH + 3-Methylhistidine  (cytosol)
   Evidence: PMID 21962087

19. Formation of Homocarnosine, EC 6.3.2.11
   4-aminobutyrate + ATP + histidine ⇌ AMP + H+ + PPi + Homocarnosine  (cytosol)
   Evidence: PMID 21962087

Genes: NAA10, NAA60, NAA30, NAA11, NAA15, NAA20, DDC, HDC, HNMT, AOC1, MAOB, AOC3, AOC2, MAOA, ALDH3B1, ALDH3A1, ALDH3B2, ALDH1A3, HAL, FTCD, AMDHD1, UROC1, SIRT2, SIRT6, ACER3, SIRT1, SIRT5, OARD1, ACY3, MACROD1, NAAA, SIRT3, NTAQ1, NTAN1, MACROD2, SIRT7, COX10, ARID4B, DHDDS, UBIAD1, TYW2, ELOVL5, ELOVL1, ELOVL4, ELOVL3, ELOVL7, ELOVL6, ELOVL2, ALDH3A2, ALDH2, ALDH1B1, ALDH9A1, ALDH7A1

Subsystem: Histidine metabolism